One subsystem of tmpcompute (MatheusAmorim7/archivesforfastcore), a genome-scale metabolic model of an organism or community that the file does not name: 6 reactions.
The model file names no subsystems; reactions are grouped by the subsystem or pathway that their identifiers have in BiGG, VMH, KEGG or MetaCyc, so a group may be only a fragment of its pathway.

1. r0122
   GTP(c) + Pyruvate(c) ⇌ GDP(c) + PEP(c)  (cyto)

2. r0165
   UTP(c) + Pyruvate(c) ⇌ UDP(c) + PEP(c)  (cyto)

3. Sn-Glycerol-3-phosphate:NAD+ 2-oxidoreductase Glycerophospholipid metabolism EC:1.1.1.8, EC 1.1.1.94
   NAD+(p) + sn-Glycerol-3P(p) ⇌ DHAP(p) + NADH(p)  (peroxy)

4. Glycolysis / Glyconeogenesis EC:2.7.1.1
   Glucose(c) + ITP(c) → Glucose-6P(c) + IDP(c)  (cyto)

5. Glycolysis / Glyconeogenesis EC:2.7.1.1, EC 2.7.1.2
   Glucose(c) + dATP(c) → Glucose-6P(c) + dADP(c)  (cyto)

6. r0392
   Glyceraldehyde(c) + NAD+(c) + H2O(c) ⇌ Glycerate(c) + NADH(c)  (cyto)

Subsystem: Glycolysis / Gluconeogenesis